Path2Models BMID000000140720: Reactions with no subsystem (part 5 of 8)
Organism: Mycobacterium bovis (strain BCG / Pasteur 1173P2)
922 reactions and 667 genes.

- H(+) + (R)-methylmalonyl-CoA ⇌ CO(2) + propanoyl-CoA in the intracellular. MNXR63862_i (EC 4.1.1.41), encoded by MetaCyc_GJW7_1045_MONOMER or MetaCyc_GJW7_2556_MONOMER.
- H(+) + ADP + phosphate + (S)-methylmalonyl-CoA ⇌ ATP + bicarbonate + propanoyl-CoA in the intracellular. MNXR62080_i (EC 6.4.1.3), encoded by MetaCyc_GJW7_1045_MONOMER or MetaCyc_GJW7_2556_MONOMER or MetaCyc_GJW7_2293_MONOMER or MetaCyc_GJW7_3353_MONOMER or MetaCyc_GJW7_3912_MONOMER.
- H(+) + a carboxylated-biotinylated [BCCP dimer] + ADP + phosphate ⇌ ATP + bicarbonate + a biotinylated [BCCP dimer] in the intracellular. MNXR20175_i (EC 6.3.4.14), encoded by MetaCyc_GJW7_1044_MONOMER or MetaCyc_GJW7_2555_MONOMER or MetaCyc_GJW7_3358_MONOMER.
- 2 H(+) + carbamoyl phosphate(2-) + 2 ADP + phosphate ⇌ NH4(+) + 2 ATP + bicarbonate in the intracellular. R07641 (EC 6.3.4.16, 6.3.5.5), encoded by MetaCyc_GJW7_1469_MONOMER or MetaCyc_GJW7_1470_MONOMER.
- oxaloacetate + phosphate ⇌ bicarbonate + phosphoenolpyruvate in the intracellular. MNXR6776_i (EC 4.1.1.31), no gene assigned.
- H(+) + ADP + phosphate + malonyl-CoA ⇌ acetyl-CoA(4-) + ATP + bicarbonate in the intracellular. MNXR61852_i (EC 6.4.1.2), encoded by MetaCyc_GJW7_1045_MONOMER or MetaCyc_GJW7_2556_MONOMER or MetaCyc_GJW7_3292_MONOMER or MetaCyc_GJW7_3385_MONOMER or MetaCyc_GJW7_971_MONOMER or MetaCyc_GJW7_1788_MONOMER.
- CoA + 2-methylacetoacetyl-CoA(4-) ⇌ acetyl-CoA(4-) + propanoyl-CoA in the intracellular. MNXR62028_i (EC 2.3.1.9), encoded by MetaCyc_GJW7_285_MONOMER or MetaCyc_GJW7_926_MONOMER or MetaCyc_GJW7_981_MONOMER or MetaCyc_GJW7_1152_MONOMER or MetaCyc_GJW7_1217_MONOMER or MetaCyc_GJW7_1409_MONOMER or MetaCyc_GJW7_1929_MONOMER or MetaCyc_GJW7_3630_MONOMER or MetaCyc_GJW7_3653_MONOMER or MetaCyc_GJW7_3663_MONOMER.
- H(+) + NADH(2-) + propanoyl-CoA ⇌ CoA + NAD(+) + propanal in the intracellular. MNXR62675_i (EC 1.2.1.-), encoded by MetaCyc_GJW7_3642_MONOMER.
- H(+) + NADH(2-) ⇌ NAD(+) + H2 in the intracellular. Hydrogen:NAD+ oxidoreductase (EC 1.12.1.2, 1.8.1.15), encoded by MetaCyc_GJW7_124_MONOMER or MetaCyc_GJW7_125_MONOMER.
- 2 H(+) + reduced ferredoxin ⇌ oxidized ferredoxin + H2 in the intracellular. hydrogen:ferredoxin oxidoreductase (EC 1.12.7.2, 1.12.99.-), encoded by MetaCyc_GJW7_124_MONOMER or MetaCyc_GJW7_125_MONOMER.
- CoA + oxidized ferredoxin + 5-chloro-4-hydroxy-2-oxopentanoate ⇌ 4-chloro-3-hydroxybutyryl-CoA + CO(2) + reduced ferredoxin in the intracellular. MNXR62453_i (EC 4.1.1.-), no gene assigned.
- 4-chloro-3-hydroxybutyryl-CoA ⇌ 4-chloro-crotonyl-CoA + H2O in the intracellular. MNXR21671_i (EC 4.2.1.-), encoded by MetaCyc_GJW7_169_MONOMER.
- 8 CoA + 8 CO(2) + octaketide ⇌ a polyketide synthase containing an [acp] domain + 8 malonyl-CoA in the intracellular. MNXR63992_i (EC 2.3.1.-), no gene assigned.
- a C87-trans-keto-mycolate-[pks13-c-ppb] + D-mannopyranosyl-1-phosphoheptaprenol ⇌ 6-O-trans-keto-mycolyl-β-D-mannopyranosyl-1-phosphoheptaprenol + a polyketide synthase containing an [acp] domain in the intracellular. MNXR24483_i, no gene assigned.
- 6-O-trans-keto-mycolyl-β-D-mannopyranosyl-1-phosphoheptaprenol + alpha,alpha-trehalose 6-phosphate(2-) ⇌ 6-O-trans-keto-mycolyl-trehalose-6-phosphate + D-mannopyranosyl-1-phosphoheptaprenol in the intracellular. MNXR24574_i, no gene assigned.
- trehalose-trans-keto-mono-mycolate + phosphate ⇌ 6-O-trans-keto-mycolyl-trehalose-6-phosphate + H2O in the intracellular. MNXR24436_i (EC 3.1.3.12), encoded by MetaCyc_GJW7_3487_MONOMER.
- 6-O-cis-keto-mycolyl-β-D-mannopyranosyl-1-phosphoheptaprenol + alpha,alpha-trehalose 6-phosphate(2-) ⇌ 6-O-cis-keto-mycolyl-trehalose-6-phosphate + D-mannopyranosyl-1-phosphoheptaprenol in the intracellular. MNXR24573_i, no gene assigned.
- trehalose-cis-keto-mono-mycolate + phosphate ⇌ 6-O-cis-keto-mycolyl-trehalose-6-phosphate + H2O in the intracellular. MNXR24435_i (EC 3.1.3.12), encoded by MetaCyc_GJW7_3487_MONOMER.
- 6-O-trans-methoxy-mycolyl-β-D-mannopyranosyl-1-phosphoheptaprenol + alpha,alpha-trehalose 6-phosphate(2-) ⇌ 6-O-trans-methoxy-mycolyl-trehalose-6-phosphate + D-mannopyranosyl-1-phosphoheptaprenol in the intracellular. MNXR24572_i, no gene assigned.
- trehalose-trans-methoxy-mono-mycolate + phosphate ⇌ 6-O-trans-methoxy-mycolyl-trehalose-6-phosphate + H2O in the intracellular. MNXR24434_i (EC 3.1.3.12), encoded by MetaCyc_GJW7_3487_MONOMER.
- 6-O-cis-methoxy-mycolyl-β-D-mannopyranosyl-1-phosphoheptaprenol + alpha,alpha-trehalose 6-phosphate(2-) ⇌ 6-O-cis-methoxy-mycolyl-trehalose-6-phosphate + D-mannopyranosyl-1-phosphoheptaprenol in the intracellular. MNXR24571_i, no gene assigned.
- trehalose-cis-methoxy-mono-mycolate + phosphate ⇌ 6-O-cis-methoxy-mycolyl-trehalose-6-phosphate + H2O in the intracellular. MNXR24433_i (EC 3.1.3.12), encoded by MetaCyc_GJW7_3487_MONOMER.
- 6-O-mycolyl-trehalose-6-phosphate + D-mannopyranosyl-1-phosphoheptaprenol ⇌ 6-O-mycolyl-β-D-mannopyranosyl-1-phosphoheptaprenol + alpha,alpha-trehalose 6-phosphate(2-) in the intracellular. MNXR24570_i, no gene assigned.
- a C78-α-mycolate-[pks13-c-ppb] + D-mannopyranosyl-1-phosphoheptaprenol ⇌ 6-O-mycolyl-β-D-mannopyranosyl-1-phosphoheptaprenol + a polyketide synthase containing an [acp] domain in the intracellular. MNXR24479_i, no gene assigned.
- a C86-cis-keto-mycolate-[pks13-c-ppb] + D-mannopyranosyl-1-phosphoheptaprenol ⇌ 6-O-cis-keto-mycolyl-β-D-mannopyranosyl-1-phosphoheptaprenol + a polyketide synthase containing an [acp] domain in the intracellular. MNXR24482_i, no gene assigned.
- a C86-trans-methoxy-mycolate-[pks13-c-ppb] + D-mannopyranosyl-1-phosphoheptaprenol ⇌ 6-O-trans-methoxy-mycolyl-β-D-mannopyranosyl-1-phosphoheptaprenol + a polyketide synthase containing an [acp] domain in the intracellular. MNXR24481_i, no gene assigned.
- a C85-cis-methoxy-mycolate-[pks13-c-ppb] + D-mannopyranosyl-1-phosphoheptaprenol ⇌ 6-O-cis-methoxy-mycolyl-β-D-mannopyranosyl-1-phosphoheptaprenol + a polyketide synthase containing an [acp] domain in the intracellular. MNXR24480_i, no gene assigned.
- H(+) + alpha-D-glucose 6-phosphate(2-) + GDP-D-glucose ⇌ H(+) + GDP(2-) + alpha,alpha-trehalose 6-phosphate(2-) in the intracellular. MNXR61575_i (EC 2.4.1.36), no gene assigned.
- H2O + dGDP + an oxidized NrdH glutaredoxin-like protein ⇌ GDP(2-) + a reduced NrdH glutaredoxin-like protein in the intracellular. MNXR63988_i (EC 1.17.4.-), no gene assigned.
- CDP + an oxidized NrdH glutaredoxin-like protein ⇌ H2O + dCDP + a reduced NrdH glutaredoxin-like protein in the intracellular. MNXR62119_i (EC 1.17.4.-), no gene assigned.
- UDP + a reduced NrdH glutaredoxin-like protein ⇌ H2O + dUDP + an oxidized NrdH glutaredoxin-like protein in the intracellular. MNXR63986_i (EC 1.17.4.-), no gene assigned.
- H2O + dADP + an oxidized NrdH glutaredoxin-like protein ⇌ ADP + a reduced NrdH glutaredoxin-like protein in the intracellular. MNXR63987_i (EC 1.17.4.-), no gene assigned.
- H(+) + (S)-lactate + GTP ⇌ H(+) + (2S)-2-phospholactate + GDP(2-) in the intracellular. MNXR54908_i, no gene assigned.
- H(+) + 2-O-(alpha-D-glucopyranosyl)-3-O-phospho-D-glycerate + GDP-alpha-D-mannose ⇌ H(+) + GDP(2-) + 2-[2-O-(α-D-mannopyranosyl)-α-D-glucopyranosyl]-3-phospho-D-glycerate in the intracellular. MNXR62520_i (EC 2.4.1.270), no gene assigned.
- H2O + 2-[2-O-(α-D-mannopyranosyl)-α-D-glucopyranosyl]-3-phospho-D-glycerate ⇌ 2-[2-O-(α-D-mannopyranosyl)-α-D-glucopyranosyl]-D-glycerate + phosphate in the intracellular. MNXR37496_i (EC 3.1.3.-), no gene assigned.
- H(+) + guanosine 3',5'-bis(diphosphate) + AMP ⇌ ATP + GDP(2-) in the intracellular. MNXR55552_i (EC 2.7.6.5), encoded by MetaCyc_GJW7_2642_MONOMER.
- H(+) + alpha,alpha-trehalose 6-phosphate(2-) + ADP ⇌ alpha-D-glucose 6-phosphate(2-) + ADP-D-glucose in the intracellular. MNXR22870_i (EC 2.4.1.-), no gene assigned.
- H(+) + a dodecanoyl-[acp] + malonyl-CoA ⇌ CoA + CO(2) + a 3-oxo-myristoyl-[acp] in the intracellular. MNXR63796_i (EC 2.3.1.41), encoded by MetaCyc_GJW7_3826_MONOMER or MetaCyc_GJW7_138_MONOMER or MetaCyc_GJW7_158_MONOMER or MetaCyc_GJW7_207_MONOMER or MetaCyc_GJW7_255_MONOMER or MetaCyc_GJW7_312_MONOMER or MetaCyc_GJW7_448_MONOMER or MetaCyc_GJW7_583_MONOMER or MetaCyc_GJW7_602_MONOMER or MetaCyc_GJW7_1088_MONOMER or MetaCyc_GJW7_1136_MONOMER or MetaCyc_GJW7_1267_MONOMER or MetaCyc_GJW7_1273_MONOMER or MetaCyc_GJW7_1286_MONOMER or MetaCyc_GJW7_1431_MONOMER or MetaCyc_GJW7_1513_MONOMER or MetaCyc_GJW7_1598_MONOMER or MetaCyc_GJW7_1606_MONOMER or MetaCyc_GJW7_1747_MONOMER or MetaCyc_GJW7_1816_MONOMER or MetaCyc_GJW7_1990_MONOMER or MetaCyc_GJW7_2291_MONOMER or MetaCyc_GJW7_2559_MONOMER or MetaCyc_GJW7_2992_MONOMER or MetaCyc_GJW7_3003_MONOMER or MetaCyc_GJW7_3009_MONOMER or MetaCyc_GJW7_3011_MONOMER or MetaCyc_GJW7_3613_MONOMER or MetaCyc_GJW7_3621_MONOMER or MetaCyc_GJW7_3668_MONOMER or MetaCyc_GJW7_3914_MONOMER or MetaCyc_GJW7_3940_MONOMER.
- H(+) + NADPH + a 3-oxo-myristoyl-[acp] ⇌ NADP(+) + an (3R)-3-hydroxymyristoyl-[acp] in the intracellular. MNXR23878_i (EC 1.1.1.100), encoded by MetaCyc_GJW7_3826_MONOMER.
- H2O + a trans tetradec-2-enoyl-[acp] ⇌ an (3R)-3-hydroxymyristoyl-[acp] in the intracellular. MNXR23879_i (EC 4.2.1.59), encoded by MetaCyc_GJW7_138_MONOMER or MetaCyc_GJW7_158_MONOMER or MetaCyc_GJW7_207_MONOMER or MetaCyc_GJW7_255_MONOMER or MetaCyc_GJW7_312_MONOMER or MetaCyc_GJW7_448_MONOMER or MetaCyc_GJW7_602_MONOMER or MetaCyc_GJW7_1088_MONOMER or MetaCyc_GJW7_1136_MONOMER or MetaCyc_GJW7_1267_MONOMER or MetaCyc_GJW7_1273_MONOMER or MetaCyc_GJW7_1286_MONOMER or MetaCyc_GJW7_1431_MONOMER or MetaCyc_GJW7_1513_MONOMER or MetaCyc_GJW7_1598_MONOMER or MetaCyc_GJW7_1606_MONOMER or MetaCyc_GJW7_1747_MONOMER or MetaCyc_GJW7_1816_MONOMER or MetaCyc_GJW7_1990_MONOMER or MetaCyc_GJW7_2559_MONOMER or MetaCyc_GJW7_2992_MONOMER or MetaCyc_GJW7_3003_MONOMER or MetaCyc_GJW7_3009_MONOMER or MetaCyc_GJW7_3011_MONOMER or MetaCyc_GJW7_3613_MONOMER or MetaCyc_GJW7_3621_MONOMER or MetaCyc_GJW7_3668_MONOMER or MetaCyc_GJW7_3914_MONOMER or MetaCyc_GJW7_3940_MONOMER.
- H(+) + NADPH + an acetoacetyl-[acp] ⇌ NADP(+) + a (R)-3-hydroxybutanoyl-[acp] in the intracellular. MNXR23861_i (EC 1.1.1.100), encoded by MetaCyc_GJW7_3826_MONOMER or MetaCyc_GJW7_138_MONOMER or MetaCyc_GJW7_158_MONOMER or MetaCyc_GJW7_207_MONOMER or MetaCyc_GJW7_255_MONOMER or MetaCyc_GJW7_284_MONOMER or MetaCyc_GJW7_312_MONOMER or MetaCyc_GJW7_448_MONOMER or MetaCyc_GJW7_602_MONOMER or MetaCyc_GJW7_1088_MONOMER or MetaCyc_GJW7_1136_MONOMER or MetaCyc_GJW7_1267_MONOMER or MetaCyc_GJW7_1273_MONOMER or MetaCyc_GJW7_1286_MONOMER or MetaCyc_GJW7_1431_MONOMER or MetaCyc_GJW7_1437_MONOMER or MetaCyc_GJW7_1513_MONOMER or MetaCyc_GJW7_1570_MONOMER or MetaCyc_GJW7_1598_MONOMER or MetaCyc_GJW7_1606_MONOMER or MetaCyc_GJW7_1747_MONOMER or MetaCyc_GJW7_1816_MONOMER or MetaCyc_GJW7_1990_MONOMER or MetaCyc_GJW7_2559_MONOMER or MetaCyc_GJW7_2822_MONOMER or MetaCyc_GJW7_2992_MONOMER or MetaCyc_GJW7_3003_MONOMER or MetaCyc_GJW7_3009_MONOMER or MetaCyc_GJW7_3011_MONOMER or MetaCyc_GJW7_3609_MONOMER or MetaCyc_GJW7_3613_MONOMER or MetaCyc_GJW7_3621_MONOMER or MetaCyc_GJW7_3668_MONOMER or MetaCyc_GJW7_3914_MONOMER or MetaCyc_GJW7_3940_MONOMER.
- H2O + a crotonyl-[acp] ⇌ a (R)-3-hydroxybutanoyl-[acp] in the intracellular. MNXR20006_i (EC 4.2.1.59), encoded by MetaCyc_GJW7_138_MONOMER or MetaCyc_GJW7_158_MONOMER or MetaCyc_GJW7_207_MONOMER or MetaCyc_GJW7_255_MONOMER or MetaCyc_GJW7_312_MONOMER or MetaCyc_GJW7_448_MONOMER or MetaCyc_GJW7_602_MONOMER or MetaCyc_GJW7_1088_MONOMER or MetaCyc_GJW7_1136_MONOMER or MetaCyc_GJW7_1267_MONOMER or MetaCyc_GJW7_1273_MONOMER or MetaCyc_GJW7_1286_MONOMER or MetaCyc_GJW7_1431_MONOMER or MetaCyc_GJW7_1513_MONOMER or MetaCyc_GJW7_1598_MONOMER or MetaCyc_GJW7_1606_MONOMER or MetaCyc_GJW7_1747_MONOMER or MetaCyc_GJW7_1816_MONOMER or MetaCyc_GJW7_1990_MONOMER or MetaCyc_GJW7_2559_MONOMER or MetaCyc_GJW7_2992_MONOMER or MetaCyc_GJW7_3003_MONOMER or MetaCyc_GJW7_3009_MONOMER or MetaCyc_GJW7_3011_MONOMER or MetaCyc_GJW7_3613_MONOMER or MetaCyc_GJW7_3621_MONOMER or MetaCyc_GJW7_3668_MONOMER or MetaCyc_GJW7_3914_MONOMER or MetaCyc_GJW7_3940_MONOMER.
- a stearoyl-[acp] + NADP(+) ⇌ a trans-octadec-2-enoyl-[acp] + NADPH + H(+) in the intracellular. RXN3O-5293, encoded by MetaCyc_GJW7_138_MONOMER or MetaCyc_GJW7_158_MONOMER or MetaCyc_GJW7_207_MONOMER or MetaCyc_GJW7_255_MONOMER or MetaCyc_GJW7_312_MONOMER or MetaCyc_GJW7_448_MONOMER or MetaCyc_GJW7_602_MONOMER or MetaCyc_GJW7_1088_MONOMER or MetaCyc_GJW7_1136_MONOMER or MetaCyc_GJW7_1267_MONOMER or MetaCyc_GJW7_1273_MONOMER or MetaCyc_GJW7_1286_MONOMER or MetaCyc_GJW7_1431_MONOMER or MetaCyc_GJW7_1513_MONOMER or MetaCyc_GJW7_1571_MONOMER or MetaCyc_GJW7_1598_MONOMER or MetaCyc_GJW7_1606_MONOMER or MetaCyc_GJW7_1747_MONOMER or MetaCyc_GJW7_1816_MONOMER or MetaCyc_GJW7_1990_MONOMER or MetaCyc_GJW7_2559_MONOMER or MetaCyc_GJW7_2992_MONOMER or MetaCyc_GJW7_3003_MONOMER or MetaCyc_GJW7_3009_MONOMER or MetaCyc_GJW7_3011_MONOMER or MetaCyc_GJW7_3613_MONOMER or MetaCyc_GJW7_3621_MONOMER or MetaCyc_GJW7_3668_MONOMER or MetaCyc_GJW7_3914_MONOMER or MetaCyc_GJW7_3940_MONOMER.
- H(+) + NADH(2-) + a trans-octadec-2-enoyl-[acp] ⇌ a stearoyl-[acp] + NAD(+) in the intracellular. MNXR23934_i (EC 1.3.1.9), no gene assigned.
- a stearoyl-[acp] + CoA ⇌ stearoyl-CoA(4-) + holo-[acyl-carrier protein] in the intracellular. RXN3O-5304, encoded by MetaCyc_GJW7_138_MONOMER or MetaCyc_GJW7_158_MONOMER or MetaCyc_GJW7_207_MONOMER or MetaCyc_GJW7_255_MONOMER or MetaCyc_GJW7_312_MONOMER or MetaCyc_GJW7_448_MONOMER or MetaCyc_GJW7_602_MONOMER or MetaCyc_GJW7_1088_MONOMER or MetaCyc_GJW7_1136_MONOMER or MetaCyc_GJW7_1267_MONOMER or MetaCyc_GJW7_1273_MONOMER or MetaCyc_GJW7_1286_MONOMER or MetaCyc_GJW7_1431_MONOMER or MetaCyc_GJW7_1513_MONOMER or MetaCyc_GJW7_1598_MONOMER or MetaCyc_GJW7_1606_MONOMER or MetaCyc_GJW7_1747_MONOMER or MetaCyc_GJW7_1816_MONOMER or MetaCyc_GJW7_1990_MONOMER or MetaCyc_GJW7_2559_MONOMER or MetaCyc_GJW7_2992_MONOMER or MetaCyc_GJW7_3003_MONOMER or MetaCyc_GJW7_3009_MONOMER or MetaCyc_GJW7_3011_MONOMER or MetaCyc_GJW7_3613_MONOMER or MetaCyc_GJW7_3621_MONOMER or MetaCyc_GJW7_3668_MONOMER or MetaCyc_GJW7_3914_MONOMER or MetaCyc_GJW7_3940_MONOMER.
- CO(2) + an acetoacetyl-[acp] + holo-[acyl-carrier protein] ⇌ acetyl-[acyl-carrier protein] + a malonyl-[acp] in the intracellular. MNXR47463_i (EC 2.3.1.41), encoded by MetaCyc_GJW7_3826_MONOMER or MetaCyc_GJW7_138_MONOMER or MetaCyc_GJW7_158_MONOMER or MetaCyc_GJW7_207_MONOMER or MetaCyc_GJW7_255_MONOMER or MetaCyc_GJW7_312_MONOMER or MetaCyc_GJW7_448_MONOMER or MetaCyc_GJW7_602_MONOMER or MetaCyc_GJW7_1088_MONOMER or MetaCyc_GJW7_1136_MONOMER or MetaCyc_GJW7_1267_MONOMER or MetaCyc_GJW7_1273_MONOMER or MetaCyc_GJW7_1286_MONOMER or MetaCyc_GJW7_1431_MONOMER or MetaCyc_GJW7_1513_MONOMER or MetaCyc_GJW7_1598_MONOMER or MetaCyc_GJW7_1606_MONOMER or MetaCyc_GJW7_1747_MONOMER or MetaCyc_GJW7_1816_MONOMER or MetaCyc_GJW7_1990_MONOMER or MetaCyc_GJW7_2559_MONOMER or MetaCyc_GJW7_2992_MONOMER or MetaCyc_GJW7_3003_MONOMER or MetaCyc_GJW7_3009_MONOMER or MetaCyc_GJW7_3011_MONOMER or MetaCyc_GJW7_3613_MONOMER or MetaCyc_GJW7_3621_MONOMER or MetaCyc_GJW7_3668_MONOMER or MetaCyc_GJW7_3914_MONOMER or MetaCyc_GJW7_3940_MONOMER.
- H(+) + holo-[acyl-carrier protein] + malonyl-CoA ⇌ CoA + a malonyl-[acp] in the intracellular. MNXR62017_i (EC 2.3.1.39), encoded by MetaCyc_GJW7_3826_MONOMER or MetaCyc_GJW7_138_MONOMER or MetaCyc_GJW7_158_MONOMER or MetaCyc_GJW7_207_MONOMER or MetaCyc_GJW7_255_MONOMER or MetaCyc_GJW7_312_MONOMER or MetaCyc_GJW7_448_MONOMER or MetaCyc_GJW7_602_MONOMER or MetaCyc_GJW7_708_MONOMER or MetaCyc_GJW7_1088_MONOMER or MetaCyc_GJW7_1136_MONOMER or MetaCyc_GJW7_1267_MONOMER or MetaCyc_GJW7_1273_MONOMER or MetaCyc_GJW7_1286_MONOMER or MetaCyc_GJW7_1431_MONOMER or MetaCyc_GJW7_1513_MONOMER or MetaCyc_GJW7_1598_MONOMER or MetaCyc_GJW7_1606_MONOMER or MetaCyc_GJW7_1747_MONOMER or MetaCyc_GJW7_1816_MONOMER or MetaCyc_GJW7_1990_MONOMER or MetaCyc_GJW7_2289_MONOMER or MetaCyc_GJW7_2559_MONOMER or MetaCyc_GJW7_2992_MONOMER or MetaCyc_GJW7_3003_MONOMER or MetaCyc_GJW7_3009_MONOMER or MetaCyc_GJW7_3011_MONOMER or MetaCyc_GJW7_3613_MONOMER or MetaCyc_GJW7_3621_MONOMER or MetaCyc_GJW7_3668_MONOMER or MetaCyc_GJW7_3914_MONOMER or MetaCyc_GJW7_3940_MONOMER.
- a cis-Δ3-decenoyl-[acp] + a malonyl-[acp] ⇌ a 3-oxo-cis-Δ5-dodecenoyl-[acp] + CO(2) + holo-[acyl-carrier protein] in the intracellular. MNXR37931_i, no gene assigned.
- a trans-keto-meroacyl-AMP + ADP + phosphate + holo-[acyl-carrier protein] ⇌ a trans-keto-C61-meroacyl-[acp] + ATP in the intracellular. MNXR38028_i (EC 6.2.1.-), no gene assigned.
- a trans-keto-C61-meroacyl-[acp] ⇌ a trans-delta20-39-hydroxy-40-methyl-C60:1-[acp] in the intracellular. MNXR24509_i (EC 2.1.1.-), no gene assigned.
- a cis-delta21-39-hydroxy-40-methyl-C59:1-[acp] ⇌ a trans-delta20-39-hydroxy-40-methyl-C60:1-[acp] in the intracellular. MNXR24508_i (EC 2.1.1.-), no gene assigned.
- a cis-keto-meroacyl-AMP + ADP + phosphate + holo-[acyl-carrier protein] ⇌ a cis-keto-C60-meroacyl-[acp] + ATP in the intracellular. MNXR38027_i (EC 6.2.1.-), no gene assigned.
- a cis-keto-C60-meroacyl-[acp] ⇌ a cis-delta21-39-hydroxy-40-methyl-C59:1-[acp] in the intracellular. MNXR24507_i (EC 2.1.1.-), no gene assigned.
- a trans-methoxy-meroacyl-AMP + ADP + phosphate + holo-[acyl-carrier protein] ⇌ a trans-methoxy-C60-meroacyl-[acp] + ATP in the intracellular. MNXR38026_i (EC 6.2.1.-), no gene assigned.
- a trans-methoxy-C60-meroacyl-[acp] ⇌ a trans-delta18-37-hydroxy-38-methyl-C58:1-[acp] in the intracellular. MNXR24497_i (EC 2.1.1.-), no gene assigned.
- a cis-delta19-37-hydroxy-38-methyl-C57:1-[acp] ⇌ a trans-delta18-37-hydroxy-38-methyl-C58:1-[acp] in the intracellular. MNXR24495_i (EC 2.1.1.-), no gene assigned.
- a cis-methoxy-meroacyl-AMP + ADP + phosphate + holo-[acyl-carrier protein] ⇌ a cis-methoxy-C59-meroacyl-[acp] + ATP in the intracellular. MNXR38025_i (EC 6.2.1.-), no gene assigned.
- a cis-methoxy-C59-meroacyl-[acp] ⇌ a cis-delta19-37-hydroxy-38-methyl-C57:1-[acp] in the intracellular. MNXR24469_i (EC 2.1.1.-), no gene assigned.
- a cis-delta19-37-hydroxy-38-methyl-C57:1-[acp] ⇌ a cis,cis-delta19-37-C56:2-[acp] in the intracellular. MNXR24468_i (EC 2.1.1.-), no gene assigned.
- an α-meroacyl-AMP + ADP + phosphate + holo-[acyl-carrier protein] ⇌ a C52-α-meroacyl-[acp] + ATP in the intracellular. MNXR38023_i (EC 6.2.1.-), no gene assigned.
- H2O + a palmitoyl-[acp] ⇌ H(+) + palmitate + holo-[acyl-carrier protein] in the intracellular. MNXR37887_i (EC 3.1.2.14), no gene assigned.
- H2O + a stearoyl-[acp] ⇌ H(+) + stearate + holo-[acyl-carrier protein] in the intracellular. MNXR63775_i (EC 3.1.2.14), no gene assigned.
- an octanoyl-[acp] + lipoylprotein ⇌ a [lipoyl-carrier protein] N6-octanoyl-L-lysine + holo-[acyl-carrier protein] in the intracellular. MNXR63989_i (EC 2.3.1.181), encoded by MetaCyc_GJW7_2260_MONOMER.
- ATP + octanoate + lipoylprotein ⇌ diphosphate(3-) + AMP + a [lipoyl-carrier protein] N6-octanoyl-L-lysine in the intracellular. MNXR63877_i, no gene assigned.
- 2 5'-deoxyadenosine + 2 L-methionine zwitterion + a [lipoyl-carrier protein] N6-lipoyl-L-lysine ⇌ 2 S-adenosyl-L-methionine + a [lipoyl-carrier protein] N6-octanoyl-L-lysine + 2 hydrogen sulfide in the intracellular. MNXR63990_i (EC 2.8.1.8), encoded by MetaCyc_GJW7_2261_MONOMER.
- H(+) + S-adenosyl-L-homocysteine + a phospholipid cyclopropane fatty acid ⇌ a phospholipid olefinic fatty acid + S-adenosyl-L-methionine in the intracellular. S-Adenosyl-L-methionine:unsaturated-phospholipid methyltransferase (cyclizing) (EC 2.1.1.79), encoded by MetaCyc_GJW7_492_MONOMER or MetaCyc_GJW7_552_MONOMER or MetaCyc_GJW7_3504_MONOMER.
- S-adenosyl-L-homocysteine + N7-methylguanine46 in tRNA ⇌ guanine46 in tRNA + S-adenosyl-L-methionine in the intracellular. MNXR24845_i (EC 2.1.1.33), encoded by MetaCyc_GJW7_249_MONOMER.
- S-adenosyl-L-homocysteine + a methylated methyl acceptor ⇌ S-adenosyl-L-methionine + a demethylated methyl acceptor in the intracellular. MNXR49698_i (EC 2.1.1.-), no gene assigned.
- H(+) + S-adenosyl-L-homocysteine + menaquinol-8 ⇌ S-adenosyl-L-methionine + 2-demethylmenaquinol-8 in the intracellular. MNXR710_i (EC 2.1.1.163), encoded by MetaCyc_GJW7_609_MONOMER.
- H(+) + 1,4-dihydroxy-2-naphthoate + all-trans-Octaprenyl diphosphate ⇌ diphosphate(3-) + CO(2) + 2-demethylmenaquinol-8 in the intracellular. MNXR55224_i (EC 2.5.1.74), encoded by MetaCyc_GJW7_584_MONOMER.
- H(+) + pyruvate + a [pyruvate dehydrogenase E2 protein] N6-lipoyl-L-lysine ⇌ CO(2) + a [pyruvate dehydrogenase E2 protein] N6-S-acetyldihydrolipoyl-L-lysine in the intracellular. MNXR24112_i (EC 1.2.4.1), encoded by MetaCyc_GJW7_2287_MONOMER or MetaCyc_GJW7_2550_MONOMER or MetaCyc_GJW7_2551_MONOMER.
- Thiamine diphosphate + a [pyruvate dehydrogenase E2 protein] N6-S-acetyldihydrolipoyl-L-lysine ⇌ a [pyruvate dehydrogenase E2 protein] N6-lipoyl-L-lysine + 2-Hydroxyethyl-ThPP in the intracellular. MNXR62612_i, encoded by MetaCyc_GJW7_2287_MONOMER or MetaCyc_GJW7_2550_MONOMER or MetaCyc_GJW7_2551_MONOMER.
- pyruvate + 2-Hydroxyethyl-ThPP ⇌ H(+) + 2-acetyllactate + Thiamine diphosphate in the intracellular. 2-Acetolactate pyruvate-lyase (carboxylating) (EC 2.2.1.6), encoded by BCG_1855 or BCG_3024c or BCG_3025c or BCG_3535c or BCG_3573c.
- H(+) + AMP + Thiamine diphosphate ⇌ ATP + thiamine(1+) in the intracellular. MNXR57101_i (EC 2.7.6.2), no gene assigned.
- H2O + thiamine(1+) monophosphate(2-) ⇌ thiamine(1+) + phosphate in the intracellular. MNXR5047_i (EC 3.1.3.2), encoded by MetaCyc_GJW7_2274_MONOMER or MetaCyc_GJW7_3418_MONOMER.
- 2 H(+) + L-2-amino-3-oxobutanoate ⇌ ammonioacetone + CO(2) in the intracellular. R03758 (EC 1.1.1.103), no gene assigned.
- CO(2) + phosphoenolpyruvate + IDP ⇌ ITP(3-) + oxaloacetate in the intracellular. MNXR62608_i (EC 4.1.1.32), encoded by MetaCyc_GJW7_252_MONOMER.
- oxaloacetate + a [citrate-lyase] (acetyl form) ⇌ a [citrate-lyase] (citryl form) in the intracellular. MNXR20228_i (EC 4.1.3.34), encoded by MetaCyc_GJW7_2552_MONOMER.
- citrate + a [citrate-lyase] (acetyl form) ⇌ a [citrate-lyase] (citryl form) + acetate in the intracellular. MNXR20229_i (EC 2.8.3.10), encoded by MetaCyc_GJW7_2552_MONOMER.
- H(+) + S-adenosyl-L-homocysteine + acetate + precorrin-6A ⇌ precorrin-5(8-) + S-adenosyl-L-methionine + H2O in the intracellular. MNXR32316_i (EC 2.1.1.152), no gene assigned.
- 5'-chloro-5'-deoxyadenosine + L-methionine zwitterion ⇌ S-adenosyl-L-methionine + Cl(-) in the intracellular. S-adenosyl-L-methionine:chloride adenosyltransferase (EC 2.5.1.94), no gene assigned.
- 2 H(+) + precorrin-4(8-) + S-adenosyl-L-homocysteine ⇌ S-adenosyl-L-methionine + precorrin-3B in the intracellular. MNXR36765_i (EC 2.1.1.131), encoded by MetaCyc_GJW7_2111_MONOMER.
- H(+) + precorrin-3A(7-) + S-adenosyl-L-homocysteine ⇌ S-adenosyl-L-methionine + precorrin-2(7-) in the intracellular. MNXR4115_i (EC 2.1.1.130), encoded by MetaCyc_GJW7_2111_MONOMER.
- 4 H(+) + cobalt-precorrin-2 ⇌ precorrin-2(7-) + Co(2+) in the intracellular. MNXR63613_i (EC 4.99.1.3), no gene assigned.
- S-adenosyl-L-homocysteine + precorrin-2(7-) ⇌ S-adenosyl-L-methionine + precorrin-1(8-) in the intracellular. MNXR6043_i (EC 2.1.1.107), encoded by MetaCyc_GJW7_560_MONOMER.
- H(+) + S-adenosyl-L-homocysteine + precorrin-1(8-) ⇌ S-adenosyl-L-methionine + uroporphyrinogen III(8-) in the intracellular. S-adenosyl-L-methionine:uroporphyrinogen-III C-methyltransferase (EC 2.1.1.107), encoded by MetaCyc_GJW7_560_MONOMER.
- 2 H(+) + S-adenosyl-L-methionine + cobalt-precorrin-7 ⇌ CO(2) + S-adenosyl-L-homocysteine + cobalt-precorrin-8x in the intracellular. MNXR9219_i (EC 2.1.1.196), no gene assigned.
- cobalt-precorrin-8x ⇌ cobyrinate in the intracellular. MNXR37818_i, no gene assigned.
- H(+) + S-adenosyl-L-homocysteine + cobalt-precorrin-7 ⇌ S-adenosyl-L-methionine + cobalt-precorrin-6B in the intracellular. MNXR17541_i (EC 2.1.1.-), no gene assigned.
- H(+) + cobalt-precorrin-6A + NADPH ⇌ cobalt-precorrin-6B + NADP(+) in the intracellular. MNXR1262_i, no gene assigned.
- H(+) + NADPH + a trans hexadecenoyl-[acp] ⇌ a palmitoyl-[acp] + NADP(+) in the intracellular. MNXR23883_i (EC 1.3.1.39), encoded by MetaCyc_GJW7_138_MONOMER or MetaCyc_GJW7_158_MONOMER or MetaCyc_GJW7_207_MONOMER or MetaCyc_GJW7_255_MONOMER or MetaCyc_GJW7_312_MONOMER or MetaCyc_GJW7_448_MONOMER or MetaCyc_GJW7_602_MONOMER or MetaCyc_GJW7_1088_MONOMER or MetaCyc_GJW7_1136_MONOMER or MetaCyc_GJW7_1267_MONOMER or MetaCyc_GJW7_1273_MONOMER or MetaCyc_GJW7_1286_MONOMER or MetaCyc_GJW7_1431_MONOMER or MetaCyc_GJW7_1513_MONOMER or MetaCyc_GJW7_1598_MONOMER or MetaCyc_GJW7_1606_MONOMER or MetaCyc_GJW7_1747_MONOMER or MetaCyc_GJW7_1816_MONOMER or MetaCyc_GJW7_1990_MONOMER or MetaCyc_GJW7_2559_MONOMER or MetaCyc_GJW7_2992_MONOMER or MetaCyc_GJW7_3003_MONOMER or MetaCyc_GJW7_3009_MONOMER or MetaCyc_GJW7_3011_MONOMER or MetaCyc_GJW7_3613_MONOMER or MetaCyc_GJW7_3621_MONOMER or MetaCyc_GJW7_3668_MONOMER or MetaCyc_GJW7_3914_MONOMER or MetaCyc_GJW7_3940_MONOMER.
- H(+) + NADH(2-) + a trans hexadecenoyl-[acp] ⇌ a palmitoyl-[acp] + NAD(+) in the intracellular. MNXR23954_i (EC 1.3.1.9), no gene assigned.
- H(+) + NADH(2-) + 3-[(3aS,4S,5R,7aS)-5-hydroxy-7a-methyl-1-oxo-octahydro-1H-inden-4-yl]-3-oxopropanoyl-CoA ⇌ NAD(+) + 3-[(3aS,4S,5R,7aS)-5-hydroxy-7a-methyl-1-oxo-octahydro-1H-inden-4-yl]-3-hydroxypropanoyl-CoA in the intracellular. MNXR22345_i (EC 1.1.1.35), no gene assigned.
- H2O + (2E)-3-[(3aS,4S,5R,7aS)-5-hydroxy-7a-methyl-1-oxo-octahydro-1H-inden-4-yl]prop-2-enoyl-CoA ⇌ 3-[(3aS,4S,5R,7aS)-5-hydroxy-7a-methyl-1-oxo-octahydro-1H-inden-4-yl]-3-hydroxypropanoyl-CoA in the intracellular. MNXR22344_i (EC 4.2.1.-), no gene assigned.
- H(+) + NADH(2-) + 2-methylbutanal ⇌ 2-methylbutan-1-ol + NAD(+) in the intracellular. MNXR22908_i (EC 1.1.1.1), encoded by MetaCyc_GJW7_203_MONOMER or MetaCyc_GJW7_824_MONOMER or MetaCyc_GJW7_1607_MONOMER or MetaCyc_GJW7_1924_MONOMER.
- H(+) + NADH(2-) + isobutyraldehyde ⇌ isobutanol + NAD(+) in the intracellular. MNXR22890_i (EC 1.1.1.1), encoded by MetaCyc_GJW7_203_MONOMER or MetaCyc_GJW7_824_MONOMER or MetaCyc_GJW7_1607_MONOMER or MetaCyc_GJW7_1924_MONOMER.
- H(+) + NADH(2-) + 3-indoleglycolaldehyde ⇌ NAD(+) + indole-3-glycol in the intracellular. MNXR22689_i (EC 1.1.1.1), encoded by MetaCyc_GJW7_203_MONOMER or MetaCyc_GJW7_824_MONOMER or MetaCyc_GJW7_1607_MONOMER or MetaCyc_GJW7_1924_MONOMER.
- H(+) + NADH(2-) + (5-hydroxyindol-3-yl)acetaldehyde ⇌ NAD(+) + 5-hydroxytryptophol in the intracellular. MNXR21032_i (EC 1.1.1.1), encoded by MetaCyc_GJW7_203_MONOMER or MetaCyc_GJW7_824_MONOMER or MetaCyc_GJW7_1607_MONOMER or MetaCyc_GJW7_1924_MONOMER.
- H(+) + NADH(2-) + a trans-delta2-cis-delta15-C34:2-[acp] ⇌ a cis-delta15-C34:1-[acp] + NAD(+) in the intracellular. MNXR64057_i (EC 1.3.1.-), no gene assigned.